One subsystem of Path2Models BMID000000140576, a genome-scale metabolic model of Salmonella typhimurium (strain ATCC 68169 / UK-1): 29 reactions and 37 genes.
The model assigns no subsystems; reactions are grouped by the KEGG pathway of their KEGG reaction, so a group may be only a fragment of its pathway. Arrows are two-way because the pipeline did not curate directions.

reaction | equation | compartment | EC | gene rule | PMID
alpha-D-Glucose 1-phosphate 1,6-phosphomutase | alpha-D-glucose 6-phosphate(2-) <=> alpha-D-glucose 1-phosphate(2-) | intracellular | 5.4.2.10, 5.4.2.2, 5.4.2.5, 5.4.2.6, 5.4.2.8 | STMUK_0703 or MetaCyc_GH9O_2836_MONOMER | -
UTP:alpha-D-glucose-1-phosphate uridylyltransferase | H(+) + diphosphate(3-) + UDP-D-glucose(2-) <=> H(+) + UTP (3-) + alpha-D-glucose 1-phosphate(2-) | intracellular | 2.7.7.9 | STMUK_1725 or STMUK_2128 or MetaCyc_GH9O_930_MONOMER or MetaCyc_GH9O_1487_MONOMER | -
UDP-glucose:alpha-D-galactose-1-phosphate uridylyltransferase | alpha-D-galactose 1-phosphate(2-) + UDP-D-glucose(2-) <=> alpha-D-glucose 1-phosphate(2-) + UDP-alpha-D-galactose | intracellular | 2.7.7.12 | STMUK_0780 or MetaCyc_GH9O_2743_MONOMER | -
UDP-glucose 4-epimerase | UDP-D-glucose(2-) <=> UDP-alpha-D-galactose | intracellular | 5.1.3.2 | STMUK_0781 or MetaCyc_GH9O_2742_MONOMER | -
UTP:alpha-D-galactose-1-phosphate uridylyltransferase | H(+) + diphosphate(3-) + UDP-alpha-D-galactose <=> H(+) + UTP (3-) + alpha-D-galactose 1-phosphate(2-) | intracellular | 2.7.7.10 | STMUK_0780 or MetaCyc_GH9O_2743_MONOMER | -
ATP:D-galactose 1-phosphotransferase | H(+) + alpha-D-galactose 1-phosphate(2-) + ADP <=> ATP + D-galactopyranose | intracellular | 2.7.1.6 | STMUK_0779 | -
R03634 | raffinose + D-galactopyranose <=> stachyose + H2O | intracellular | 3.2.1.22 | STMUK_4283 | -
R05549 | melibiose + D-galactopyranose <=> manninotriose + H2O | intracellular | 3.2.1.22 | STMUK_4283 | -
Raffinose galactohydrolase | H2O + raffinose <=> sucrose + D-galactopyranose | intracellular | 3.2.1.22 | STMUK_4283 | -
Galactosylglycerol galactohydrolase | H2O + 3-beta-D-galactosyl-sn-glycerol <=> alditol + D-galactopyranose | intracellular | 3.2.1.22 | STMUK_4283 | -
Epimelibiose galactohydrolase | H2O + Epimelibiose <=> D-mannopyranose + D-galactopyranose | intracellular | 3.2.1.22 | STMUK_4283 | -
Melibiitol galactohydrolase | H2O + 1-O-β-D-glucopyranosyl-D-mannitol <=> D-glucitol + D-galactopyranose | intracellular | 3.2.1.22 | STMUK_4283 | -
3-O-alpha-D-Galactosyl-1D-myo-inositol galactohydrolase | H2O + alpha-D-galactosyl-(1->3)-1D-myo-inositol <=> myo-inositol + D-galactopyranose | intracellular | 3.2.1.22 | STMUK_4283 | -
melibiose galactohydrolase | melibiose + H2O <=> D-glucopyranose + D-galactopyranose | intracellular | 3.2.1.20, 3.2.1.22 | STMUK_4283 | -
sucrose glucohydrolase | sucrose + H2O <=> beta-D-fructofuranose + D-glucopyranose | intracellular | 3.2.1.10, 3.2.1.20, 3.2.1.26, 3.2.1.48 | STMUK_0407 or STMUK_4002 | -
UTP:D-Tagatose 6-phosphate 1-phosphotransferase | 2 H(+) + D-tagatose 1,6-bisphosphate + UDP <=> UTP (3-) + D-tagatofuranose 6-phosphate(2-) | intracellular | 2.7.1.11 | STMUK_1293 or STMUK_3242 or STMUK_4047 | -
Galactitol-1-phosphate:NAD oxidoreductase | H(+) + NADH(2-) + D-tagatofuranose 6-phosphate(2-) <=> galactitol 1-phosphate + NAD(+) | intracellular | 1.1.1.-, 1.1.1.251 | STMUK_3245 or MetaCyc_GH9O_4061_MONOMER | -
Protein-N(pai)-phosphohistidine:sugar N(pai)-phosphotransferase | 2 H(+) + galactitol 1-phosphate + Protein histidine <=> galactitol + Protein N(pi)-phospho-L-histidine | intracellular | 2.7.1.69 | STMUK_1582 or STMUK_1583 or STMUK_1585 or STMUK_3768 or STMUK_3769 or STMUK_3770 | -
ATP:D-tagatose-6-phosphate 1-phosphotransferase | H(+) + D-tagatose 1,6-bisphosphate + ADP <=> ATP + D-tagatofuranose 6-phosphate(2-) | intracellular | 2.7.1.11, 2.7.1.144, 2.7.1.145, 2.7.1.56 | STMUK_1293 or STMUK_3242 or STMUK_4047 or MetaCyc_GH9O_2011_MONOMER | -
CTP:D-Tagatose 6-phosphate 1-phosphotransferase | 2 H(+) + D-tagatose 1,6-bisphosphate + CDP <=> CTP(3-) + D-tagatofuranose 6-phosphate(2-) | intracellular | 2.7.1.11 | STMUK_1293 or STMUK_3242 or STMUK_4047 | -
ITP:D-Tagatose 6-phosphate 1-phosphotransferase | 2 H(+) + D-tagatose 1,6-bisphosphate + IDP <=> ITP(3-) + D-tagatofuranose 6-phosphate(2-) | intracellular | 2.7.1.11 | STMUK_1293 or STMUK_3242 or STMUK_4047 | -
UDP-D-galactopyranose furanomutase | UDP-alpha-D-galactose <=> UDP-alpha-D-galactofuranose | intracellular | 5.4.99.9 | MetaCyc_GH9O_2810_MONOMER | -
ATP:alpha-D-glucose 6-phosphotransferase | H(+) + alpha-D-glucose 6-phosphate(2-) + ADP <=> ATP + alpha-D-glucose | intracellular | 2.7.1.1, 2.7.1.2 | STMUK_2434 | -
alpha-D-Glucose 6-phosphate phosphohydrolase | H2O + alpha-D-glucose 6-phosphate(2-) <=> phosphate + alpha-D-glucose | intracellular | 3.1.3.9 | STMUK_2434 | -
D-tagatose 1,6-bisphosphate D-glyceraldehyde-3-phosphate-lyase (glycerone-phosphate-forming) | D-tagatose 1,6-bisphosphate <=> D-glyceraldehyde 3-phosphate + glycerone phosphate | intracellular | 4.1.2.40 | STMUK_3241 or MetaCyc_GH9O_4053_MONOMER | -
2-dehydro-3-deoxy-D-galactonate-6-phosphate D-glyceraldehyde-3-phosphate-lyase (pyruvate-forming) | pyruvate + D-glyceraldehyde 3-phosphate <=> 6-phosphonato-2-dehydro-3-deoxy-D-galactate(3-) | intracellular | 4.1.2.21 | STMUK_3816 or MetaCyc_GH9O_4756_MONOMER | -
ATP:2-dehydro-3-deoxy-galactonokinase | H(+) + ADP + 6-phosphonato-2-dehydro-3-deoxy-D-galactate(3-) <=> 2-dehydro-3-deoxy-D-galactonate + ATP | intracellular | 2.7.1.58 | STMUK_3817 or MetaCyc_GH9O_4757_MONOMER | -
D-Galactonate hydro-lyase | D-galactonate <=> 2-dehydro-3-deoxy-D-galactonate + H2O | intracellular | 4.2.1.6 | STMUK_3815 or MetaCyc_GH9O_4755_MONOMER | -
N-acetyl-D-galactosamine 6-phosphate amidohydrolase | H2O + N-acetyl-D-galactosamine 6-phosphate <=> acetate + D-galactosamine 6-phosphate | intracellular | 3.5.1.25 | MetaCyc_GH9O_2856_MONOMER | -

Subsystem: Galactose metabolism